# Microbial metabolism in diverse environments - Shimwellia blattae (part 3 of 3)
KEGG pathway ebt01120
Organism: Shimwellia blattae (Prokaryotes > Bacteria > Enterobacteria > Shimwellia)
Genes are placed on KEGG's reference pathway by orthology. The organism may not use every step.

[Further reactions]
- beta-D-Glucose <=> beta-D-Glucose 6-phosphate. ATP + beta-D-Glucose <=> ADP + beta-D-Glucose 6-phosphate (R01600, EC 2.7.1.2). Catalysed by glucokinase: glk (EBL_c11260).
- alpha-D-Glucose <=> alpha-D-Glucose 6-phosphate. ATP + alpha-D-Glucose <=> ADP + alpha-D-Glucose 6-phosphate (R01786, EC 2.7.1.2). Catalysed by glucokinase: glk.
- D-Glucose 1-phosphate <=> alpha-D-Glucose 6-phosphate (R00959, EC 5.4.2.2). Catalysed by phosphoglucomutase: pgm (EBL_c26860).
- Butanal <=> Butanoyl-CoA. Butanal + CoA + NAD+ <=> Butanoyl-CoA + NADH + H+ (R01172, EC 1.2.1.10). Catalysed by acetaldehyde dehydrogenase (acetylating): EBL_c07490; acetaldehyde dehydrogenase / alcohol dehydrogenase: adhE; acetaldehyde dehydrogenase: mhpF.
- Benzoyl phosphate <=> Benzoate. Benzoyl phosphate + H2O <=> Benzoate + Orthophosphate (R01421, EC 3.6.1.7). Catalysed by acylphosphatase: yccX (EBL_c24630).
- D-Glucuronate <=> D-Fructuronate (R01482, EC 5.3.1.12). Catalysed by glucuronate isomerase: uxaC.
- Pyridoxamine <=> Pyridoxal. Pyridoxamine + H2O + Oxygen <=> Pyridoxal + Ammonia + Hydrogen peroxide (R01710, EC 1.4.3.5). Catalysed by pyridoxamine 5'-phosphate oxidase: pdxH (EBL_c22770).
- Pyridoxine <=> Pyridoxal. Pyridoxine + Oxygen <=> Pyridoxal + Hydrogen peroxide (R01711, EC 1.4.3.5). Catalysed by pyridoxamine 5'-phosphate oxidase: pdxH.
- L-Homoserine <=> O-Phospho-L-homoserine. ATP + L-Homoserine <=> ADP + O-Phospho-L-homoserine (R01771, EC 2.7.1.39). Catalysed by homoserine kinase: thrB (EBL_c33460).
- O-Phospho-L-homoserine <=> L-Threonine. O-Phospho-L-homoserine + H2O <=> L-Threonine + Orthophosphate (R01466, EC 4.2.3.1). Catalysed by threonine synthase: thrC (EBL_c33450).
- L-Threonine <=> Glycine. L-Threonine <=> Glycine + Acetaldehyde (R00751, EC 4.1.2.48). Catalysed by threonine aldolase: ltaE (EBL_c25400).
- L-Homoserine <=> L-Aspartate 4-semialdehyde. L-Homoserine + NAD+ <=> L-Aspartate 4-semialdehyde + NADH + H+ (R01773, EC 1.1.1.3). Catalysed by bifunctional aspartokinase / homoserine dehydrogenase 1: thrA; bifunctional aspartokinase / homoserine dehydrogenase 2: metL.
- L-Homoserine <=> L-Aspartate 4-semialdehyde. L-Homoserine + NADP+ <=> L-Aspartate 4-semialdehyde + NADPH + H+ (R01775, EC 1.1.1.3). Catalysed by bifunctional aspartokinase / homoserine dehydrogenase 1: thrA; bifunctional aspartokinase / homoserine dehydrogenase 2: metL.
- L-Homoserine <=> O-Succinyl-L-homoserine. Succinyl-CoA + L-Homoserine <=> CoA + O-Succinyl-L-homoserine (R01777, EC 2.3.1.46). Catalysed by homoserine O-succinyltransferase/O-acetyltransferase: metA (EBL_c36980).
- Pectin <=> Pectate. Pectin + n H2O <=> n Methanol + Pectate (R02362, EC 3.1.1.11). Catalysed by pectinesterase: ybhC (EBL_c26240).
- L-Rhamnose <=> L-Rhamnulose (R02437, EC 5.3.1.14). Catalysed by L-rhamnose isomerase: rhaA (EBL_c00800).
- L-Rhamnulose <=> L-Rhamnulose 1-phosphate. ATP + L-Rhamnulose <=> ADP + L-Rhamnulose 1-phosphate (R03014, EC 2.7.1.5). Catalysed by rhamnulokinase: rhaB (EBL_c00810).
- L-Rhamnulose 1-phosphate <=> (S)-Lactaldehyde + Glycerone phosphate. L-Rhamnulose 1-phosphate <=> Glycerone phosphate + (S)-Lactaldehyde (R02263, EC 4.1.2.19). Catalysed by rhamnulose-1-phosphate aldolase: rhaD (EBL_c00790).
- D-Mannonate <=> D-Fructuronate. D-Mannonate + NAD+ <=> D-Fructuronate + NADH + H+ (R02454, EC 1.1.1.57). Catalysed by fructuronate reductase: uxuB (EBL_c07680), ydfI (EBL_c21610).
- 4-Hydroxyphenylacetate <=> 3,4-Dihydroxyphenylacetate. 4-Hydroxyphenylacetate + Oxygen + NADH + H+ <=> 3,4-Dihydroxyphenylacetate + NAD+ + H2O (R02698, EC 1.14.14.9). Catalysed by 4-hydroxyphenylacetate 3-monooxygenase: hpaB (EBL_c34040); flavin reductase (NADH): hpaC (EBL_c34050).
- N-Succinyl-LL-2,6-diaminoheptanedioate <=> LL-2,6-Diaminoheptanedioate. N-Succinyl-LL-2,6-diaminoheptanedioate + H2O <=> Succinate + LL-2,6-Diaminoheptanedioate (R02734, EC 3.5.1.18). Catalysed by succinyl-diaminopimelate desuccinylase: dapE (EBL_c10790).
- LL-2,6-Diaminoheptanedioate <=> meso-2,6-Diaminoheptanedioate (R02735, EC 5.1.1.7). Catalysed by diaminopimelate epimerase: dapF (EBL_c37760).
- meso-2,6-Diaminoheptanedioate <=> L-Lysine. meso-2,6-Diaminoheptanedioate <=> L-Lysine + CO2 (R00451, EC 4.1.1.20). Catalysed by diaminopimelate decarboxylase: lysA (EBL_c07900).
- D-Fructose <=> D-Fructose 1-phosphate. Protein N(pi)-phospho-L-histidine + D-Fructose <=> Protein histidine + D-Fructose 1-phosphate (R03232, EC 2.7.1.202). Catalysed by fructose PTS system EIIBC or EIIC component: fruA (EBL_c13510).
- D-Allose <=> D-Allose 6-phosphate. ATP + D-Allose <=> ADP + D-Allose 6-phosphate (R03576, EC 2.7.1.55). Catalysed by allose kinase: alsK (EBL_c06810).
- D-Allose 6-phosphate <=> D-Allulose 6-phosphate (R09030, EC 5.3.1.6). Catalysed by ribose 5-phosphate isomerase B: rpiB.
- D-Allulose 6-phosphate <=> D-Fructose 6-phosphate (R09031, EC 5.1.3.-). Catalysed by D-allulose-6-phosphate 3-epimerase: alsE (EBL_c06800).
- Geraniol <=> Geranial. Geraniol + NADP+ <=> Geranial + NADPH + H+ (R03581, EC 1.1.1.183). Catalysed by alcohol/geraniol dehydrogenase (NADP+): yjgB.
- 7-Methyl-3-oxo-6-octenoyl-CoA <=> 5-Methylhex-4-enoyl-CoA + Acetyl-CoA. 7-Methyl-3-oxo-6-octenoyl-CoA + CoA <=> 5-Methylhex-4-enoyl-CoA + Acetyl-CoA (R08091, EC 2.3.1.16). Catalysed by acetyl-CoA acyltransferase: fadI, fadA.
- (2E)-5-Methylhexa-2,4-dienoyl-CoA <=> 3-Hydroxy-5-methylhex-4-enoyl-CoA. (2E)-5-Methylhexa-2,4-dienoyl-CoA + H2O <=> 3-Hydroxy-5-methylhex-4-enoyl-CoA (R08093, EC 4.2.1.17). Catalysed by enoyl-CoA hydratase: paaF; 3-hydroxyacyl-CoA dehydrogenase / enoyl-CoA hydratase / 3-hydroxybutyryl-CoA epimerase: fadJ; 3-hydroxyacyl-CoA dehydrogenase / enoyl-CoA hydratase / 3-hydroxybutyryl-CoA epimerase / enoyl-CoA isomerase: fadB.
- 3-Hydroxy-5-methylhex-4-enoyl-CoA <=> 5-Methyl-3-oxo-4-hexenoyl-CoA. 3-Hydroxy-5-methylhex-4-enoyl-CoA + NAD+ <=> 5-Methyl-3-oxo-4-hexenoyl-CoA + NADH + H+ (R08094, EC 1.1.1.35). Catalysed by 3-hydroxyacyl-CoA dehydrogenase / enoyl-CoA hydratase / 3-hydroxybutyryl-CoA epimerase: fadJ; 3-hydroxyacyl-CoA dehydrogenase / enoyl-CoA hydratase / 3-hydroxybutyryl-CoA epimerase / enoyl-CoA isomerase: fadB.
- 5-Methyl-3-oxo-4-hexenoyl-CoA <=> 3-Methylcrotonyl-CoA. 5-Methyl-3-oxo-4-hexenoyl-CoA + CoA <=> 3-Methylcrotonyl-CoA + Acetyl-CoA (R08095, EC 2.3.1.16). Catalysed by acetyl-CoA acyltransferase: fadI, fadA.
- 2-Chloromaleylacetate <=> 2-Maleylacetate. 2-Chloromaleylacetate + NADH <=> 2-Maleylacetate + NAD+ + Cl- (R05355, EC 1.3.1.32). Catalysed by maleylacetate reductase: EBL_c11390.
- O-Phospho-L-serine <=> 3-Phosphonooxypyruvate. O-Phospho-L-serine + 2-Oxoglutarate <=> 3-Phosphonooxypyruvate + L-Glutamate (R04173, EC 2.6.1.52). Catalysed by phosphoserine aminotransferase: serC (EBL_c25110).
- 2,3,4,5-Tetrahydrodipicolinate <=> (2S,4S)-4-Hydroxy-2,3,4,5-tetrahydrodipicolinate. 2,3,4,5-Tetrahydrodipicolinate + NAD+ + H2O <=> (2S,4S)-4-Hydroxy-2,3,4,5-tetrahydrodipicolinate + NADH + H+ (R04198, EC 1.17.1.8). Catalysed by 4-hydroxy-tetrahydrodipicolinate reductase: dapB (EBL_c33240).
- 2,3,4,5-Tetrahydrodipicolinate <=> (2S,4S)-4-Hydroxy-2,3,4,5-tetrahydrodipicolinate. 2,3,4,5-Tetrahydrodipicolinate + NADP+ + H2O <=> (2S,4S)-4-Hydroxy-2,3,4,5-tetrahydrodipicolinate + NADPH + H+ (R04199, EC 1.17.1.8). Catalysed by 4-hydroxy-tetrahydrodipicolinate reductase: dapB.
- 3-Chloro-cis,cis-muconate <=> Protoanemonin. 3-Chloro-cis,cis-muconate <=> Protoanemonin + Hydrochloric acid + CO2 (R05390, EC 5.5.1.1). Catalysed by muconate cycloisomerase: EBL_c18100.
- Protoanemonin <=> cis-Acetylacrylate. Protoanemonin + H2O <=> cis-Acetylacrylate (R05510, EC 3.1.1.45). Catalysed by carboxymethylenebutenolidase: EBL_c37600.
- 2-Bromomaleylacetate <=> 2-Maleylacetate. 2-Bromomaleylacetate + NADH + H+ <=> 2-Maleylacetate + NAD+ + Bromide (R07781, EC 1.3.1.32). Catalysed by maleylacetate reductase: EBL_c11390.
- 2,3,4,5-Tetrahydrodipicolinate <=> N-Succinyl-2-L-amino-6-oxoheptanedioate. Succinyl-CoA + 2,3,4,5-Tetrahydrodipicolinate + H2O <=> CoA + N-Succinyl-2-L-amino-6-oxoheptanedioate (R04365, EC 2.3.1.117). Catalysed by 2,3,4,5-tetrahydropyridine-2,6-dicarboxylate N-succinyltransferase: dapD (EBL_c31990).
- N-Succinyl-LL-2,6-diaminoheptanedioate <=> N-Succinyl-2-L-amino-6-oxoheptanedioate. N-Succinyl-LL-2,6-diaminoheptanedioate + 2-Oxoglutarate <=> N-Succinyl-2-L-amino-6-oxoheptanedioate + L-Glutamate (R04475, EC 2.6.1.17). Catalysed by acetylornithine/N-succinyldiaminopimelate aminotransferase: argD (EBL_c02580).
- cis-4-Carboxymethylenebut-2-en-4-olide <=> 2-Maleylacetate. cis-4-Carboxymethylenebut-2-en-4-olide + H2O <=> 2-Maleylacetate (R03893, EC 3.1.1.45). Catalysed by carboxymethylenebutenolidase: EBL_c37600.
- 4-Methylmuconolactone <=> 3-Methyl-cis,cis-hexadienedioate (R05300, EC 5.5.1.1). Catalysed by muconate cycloisomerase: EBL_c18100.
- trans-3-Chloro-2-propene-1-ol <=> trans-3-Chloroallyl aldehyde. trans-3-Chloro-2-propene-1-ol + NAD+ <=> trans-3-Chloroallyl aldehyde + NADH + H+ (R05233, EC 1.1.1.1). Catalysed by alcohol dehydrogenase: EBL_c00780; S-(hydroxymethyl)glutathione dehydrogenase / alcohol dehydrogenase: EBL_c20350; acetaldehyde dehydrogenase / alcohol dehydrogenase: adhE; alcohol dehydrogenase: EBL_c29570.
- cis-3-Chloro-2-propene-1-ol <=> cis-3-Chloroallyl aldehyde. cis-3-Chloro-2-propene-1-ol + NAD+ <=> cis-3-Chloroallyl aldehyde + NADH + H+ (R05234, EC 1.1.1.1). Catalysed by alcohol dehydrogenase: EBL_c00780; S-(hydroxymethyl)glutathione dehydrogenase / alcohol dehydrogenase: EBL_c20350; acetaldehyde dehydrogenase / alcohol dehydrogenase: adhE; alcohol dehydrogenase: EBL_c29570.
- Fluorene <=> Fluoren-9-ol. Fluorene + Oxygen + NADH + H+ <=> Fluoren-9-ol + NAD+ + H2O (R05422, EC 1.14.12.12, 1.14.12.-). Catalysed by naphthalene 1,2-dioxygenase ferredoxin component: ndoA; naphthalene 1,2-dioxygenase ferredoxin reductase component: ndoR.
- Fluorene <=> (+)-(3S,4R)-cis-3,4-Dihydroxy-3,4-dihydrofluorene. Fluorene + Oxygen + NADH + H+ <=> (+)-(3S,4R)-cis-3,4-Dihydroxy-3,4-dihydrofluorene + NAD+ (R05423, EC 1.14.12.12). Catalysed by naphthalene 1,2-dioxygenase ferredoxin component: ndoA; naphthalene 1,2-dioxygenase ferredoxin reductase component: ndoR.
- Ethylbenzene <=> Styrene. Ethylbenzene <=> Styrene + 2 H+ (R05424, EC 1.14.12.12). Catalysed by naphthalene 1,2-dioxygenase ferredoxin component: ndoA; naphthalene 1,2-dioxygenase ferredoxin reductase component: ndoR.
- Phenylacetaldehyde <=> Phenylacetic acid. Phenylacetaldehyde + NAD+ + H2O <=> Phenylacetic acid + NADH + H+ (R02536, EC 1.2.1.39). Catalysed by phenylacetaldehyde dehydrogenase: feaB (EBL_c19660).
- Ethylbenzene <=> (S)-1-Phenylethanol. Ethylbenzene + Oxygen + NADH + H+ <=> (S)-1-Phenylethanol + NAD+ + H2O (R05425, EC 1.14.12.12). Catalysed by naphthalene 1,2-dioxygenase ferredoxin component: ndoA; naphthalene 1,2-dioxygenase ferredoxin reductase component: ndoR.
- Acetophenone <=> 2-Hydroxyacetophenone. 2 Acetophenone + Oxygen <=> 2 2-Hydroxyacetophenone (R05427, EC 1.14.12.12). Catalysed by naphthalene 1,2-dioxygenase ferredoxin component: ndoA; naphthalene 1,2-dioxygenase ferredoxin reductase component: ndoR.
- Benzoylacetyl-CoA <=> Benzoyl-CoA. Benzoylacetyl-CoA + CoA <=> Benzoyl-CoA + Acetyl-CoA (R05506, EC 2.3.1.16). Catalysed by acetyl-CoA acyltransferase: fadI, fadA.
- (S)-1-Phenylethanol <=> Acetophenone. (S)-1-Phenylethanol + Oxygen + NADH + H+ <=> Acetophenone + NAD+ + 2 H2O (R05426, EC 1.14.12.12). Catalysed by naphthalene 1,2-dioxygenase ferredoxin component: ndoA; naphthalene 1,2-dioxygenase ferredoxin reductase component: ndoR.
- 3-(2,3-Dihydroxyphenyl)propanoate <=> 2-Hydroxy-6-oxonona-2,4-diene-1,9-dioate. 3-(2,3-Dihydroxyphenyl)propanoate + Oxygen <=> 2-Hydroxy-6-oxonona-2,4-diene-1,9-dioate (R04376, EC 1.13.11.16). Catalysed by 2,3-dihydroxyphenylpropionate 1,2-dioxygenase: mhpB.
- 3-(3-Hydroxyphenyl)propanoic acid <=> 3-(2,3-Dihydroxyphenyl)propanoate. 3-(3-Hydroxyphenyl)propanoic acid + Oxygen + NADH + H+ <=> 3-(2,3-Dihydroxyphenyl)propanoate + H2O + NAD+ (R06786, EC 1.14.13.127). Catalysed by 3-(3-hydroxy-phenyl)propionate hydroxylase: mhpA1.
- Phenylpropanoate <=> cis-3-(Carboxy-ethyl)-3,5-cyclo-hexadiene-1,2-diol. Phenylpropanoate + Oxygen + NADH + H+ <=> cis-3-(Carboxy-ethyl)-3,5-cyclo-hexadiene-1,2-diol + NAD+ (R06782, EC 1.14.12.19). Catalysed by 3-phenylpropionate/trans-cinnamate dioxygenase ferredoxin reductase component: EBL_c05880.
- 4-Chlorocatechol <=> 3-Chloro-cis,cis-muconate. 4-Chlorocatechol + Oxygen <=> 3-Chloro-cis,cis-muconate (R04258, EC 1.13.11.1). Catalysed by catechol 1,2-dioxygenase: EBL_c18120.
- Lactoyl-CoA <=> (S)-Lactate. Lactoyl-CoA + Acetate <=> (S)-Lactate + Acetyl-CoA (R05508, EC 2.8.3.1). Catalysed by propionate CoA-transferase: ydiF (EBL_c30990).
- cis-2-Chloro-4-carboxymethylenebut-2-en-1,4-olide <=> 2-Chloromaleylacetate. cis-2-Chloro-4-carboxymethylenebut-2-en-1,4-olide + H2O <=> 2-Chloromaleylacetate (R05511, EC 3.1.1.45). Catalysed by carboxymethylenebutenolidase: EBL_c37600.
- trans-4-Carboxymethylenebut-2-en-4-olide <=> 2-Maleylacetate. trans-4-Carboxymethylenebut-2-en-4-olide + H2O <=> 2-Maleylacetate (R06838, EC 3.1.1.45). Catalysed by carboxymethylenebutenolidase: EBL_c37600.
- D-Mannonate <=> 2-Dehydro-3-deoxy-D-gluconate. D-Mannonate <=> 2-Dehydro-3-deoxy-D-gluconate + H2O (R05606, EC 4.2.1.8). Catalysed by mannonate dehydratase: uxuA (EBL_c07690), EBL_c15080.
- 2,5-Dichloro-carboxymethylenebut-2-en-4-olide <=> 2,5-Dichloro-4-oxohex-2-enedioate. 2,5-Dichloro-carboxymethylenebut-2-en-4-olide + H2O <=> 2,5-Dichloro-4-oxohex-2-enedioate (R06835, EC 3.1.1.45). Catalysed by carboxymethylenebutenolidase: EBL_c37600.
- 2,5-Dichloro-4-oxohex-2-enedioate <=> 2-Chloro-3-oxoadipate. 2,5-Dichloro-4-oxohex-2-enedioate + 2 NADH + 2 H+ <=> 2-Chloro-3-oxoadipate + Hydrochloric acid + 2 NAD+ (R06848, EC 1.3.1.32). Catalysed by maleylacetate reductase: EBL_c11390.
- 1-Methylnaphthalene <=> cis-1,2-Dihydroxy-1,2-dihydro-8-methylnaphthalene. 1-Methylnaphthalene + Oxygen + NADH + H+ <=> cis-1,2-Dihydroxy-1,2-dihydro-8-methylnaphthalene + NAD+ (R06909, EC 1.14.12.12). Catalysed by naphthalene 1,2-dioxygenase ferredoxin component: ndoA; naphthalene 1,2-dioxygenase ferredoxin reductase component: ndoR.
- 1-Hydroxymethylnaphthalene <=> 1-Naphthaldehyde. 1-Hydroxymethylnaphthalene + NAD+ <=> 1-Naphthaldehyde + NADH + H+ (R06917, EC 1.1.1.1). Catalysed by alcohol dehydrogenase: EBL_c00780; S-(hydroxymethyl)glutathione dehydrogenase / alcohol dehydrogenase: EBL_c20350; acetaldehyde dehydrogenase / alcohol dehydrogenase: adhE; alcohol dehydrogenase: EBL_c29570.
- (2-Naphthyl)methanol <=> 2-Naphthaldehyde. (2-Naphthyl)methanol + NAD+ <=> 2-Naphthaldehyde + NADH + H+ (R06927, EC 1.1.1.1). Catalysed by alcohol dehydrogenase: EBL_c00780; S-(hydroxymethyl)glutathione dehydrogenase / alcohol dehydrogenase: EBL_c20350; acetaldehyde dehydrogenase / alcohol dehydrogenase: adhE; alcohol dehydrogenase: EBL_c29570.
- (2-Naphthyl)methanol <=> cis-1,2-Dihydroxy-1,2-dihydro-7-hydroxymethylnaphthalene. (2-Naphthyl)methanol + Oxygen + NADH + H+ <=> cis-1,2-Dihydroxy-1,2-dihydro-7-hydroxymethylnaphthalene + NAD+ (R06930, EC 1.14.12.12). Catalysed by naphthalene 1,2-dioxygenase ferredoxin component: ndoA; naphthalene 1,2-dioxygenase ferredoxin reductase component: ndoR.
- 2-Methylnaphthalene <=> cis-1,2-Dihydroxy-1,2-dihydro-7-methylnaphthalene. 2-Methylnaphthalene + Oxygen + NADH + H+ <=> cis-1,2-Dihydroxy-1,2-dihydro-7-methylnaphthalene + NAD+ (R06937, EC 1.14.12.12). Catalysed by naphthalene 1,2-dioxygenase ferredoxin component: ndoA; naphthalene 1,2-dioxygenase ferredoxin reductase component: ndoR.
- Phenylacetonitrile <=> Phenylacetic acid. Phenylacetonitrile + 2 H2O <=> Phenylacetic acid + Ammonia (R07855, EC 3.5.5.1). Catalysed by nitrilase: EBL_c27840.
- Anthracene <=> Anthracene-cis-1,2-dihydrodiol. Anthracene + Oxygen + NADH + H+ <=> Anthracene-cis-1,2-dihydrodiol + NAD+ (R07704, EC 1.14.12.12). Catalysed by naphthalene 1,2-dioxygenase ferredoxin component: ndoA; naphthalene 1,2-dioxygenase ferredoxin reductase component: ndoR.
- Nitrobenzene <=> Catechol. Nitrobenzene + Oxygen + NADH + H+ <=> Catechol + Nitrite + NAD+ (R07706, EC 1.14.12.23). Catalysed by naphthalene 1,2-dioxygenase ferredoxin component: ndoA; naphthalene 1,2-dioxygenase ferredoxin reductase component: ndoR.
- Benzonitrile <=> Benzoate. Benzonitrile + 2 H2O <=> Benzoate + Ammonia (R05591, EC 3.5.5.1). Catalysed by nitrilase: EBL_c27840.
- Trinitrotoluene <=> 4-Hydroxylamino-2,6-dinitrotoluene. Trinitrotoluene + 2 NADPH + 2 H+ <=> 4-Hydroxylamino-2,6-dinitrotoluene + 2 NADP+ + H2O (R08014, EC 1.-.-.-). Catalysed by nitroreductase: nfsA (EBL_c25590); N-ethylmaleimide reductase: EBL_c00240, nemA1 (EBL_c22880), nemA2 (EBL_c29670).
- 2,4-Diamino-6-nitrotoluene <=> 2,4-Diamino-6-hydroxylaminotoluene (R08034, EC 1.12.99.6). Catalysed by hydrogenase large subunit: EBL_c18320; hydrogenase small subunit: EBL_c18350.
- Trinitrotoluene <=> 4-Hydroxylamino-2,6-dinitrotoluene. Trinitrotoluene + 2 NADH + 2 H+ <=> 4-Hydroxylamino-2,6-dinitrotoluene + 2 NAD+ + H2O (R08017, EC 1.-.-.-). Catalysed by nitroreductase: nfsA; N-ethylmaleimide reductase: EBL_c00240, nemA1, nemA2.
- Trinitrotoluene <=> 2-Hydroxylamino-4,6-dinitrotoluene. Trinitrotoluene + 2 NADH + 2 H+ <=> 2-Hydroxylamino-4,6-dinitrotoluene + 2 NAD+ + H2O (R08042, EC 1.-.-.-). Catalysed by nitroreductase: nfsA; N-ethylmaleimide reductase: EBL_c00240, nemA1, nemA2.
- Nerol <=> cis-Citral. Nerol + NADP+ <=> cis-Citral + NADPH + H+ (R08083, EC 1.1.1.183). Catalysed by alcohol/geraniol dehydrogenase (NADP+): yjgB.
- 2-Fluorobenzoate <=> 2-Fluorocyclohexadiene-cis,cis-1,2-diol-1-carboxylate. 2-Fluorobenzoate + NADH + H+ + Oxygen <=> 2-Fluorocyclohexadiene-cis,cis-1,2-diol-1-carboxylate + NAD+ (R08100, EC 1.14.12.10). Catalysed by benzoate/toluate 1,2-dioxygenase subunit alpha: EBL_c18130; benzoate/toluate 1,2-dioxygenase subunit beta: EBL_c18140; benzoate/toluate 1,2-dioxygenase reductase component: EBL_c18150.
- 2-Fluorobenzoate <=> 6-Fluorocyclohexadiene-cis,cis-1,2-diol-1-carboxylate. 2-Fluorobenzoate + NADH + H+ + Oxygen <=> 6-Fluorocyclohexadiene-cis,cis-1,2-diol-1-carboxylate + NAD+ (R08101, EC 1.14.12.10). Catalysed by benzoate/toluate 1,2-dioxygenase subunit alpha: EBL_c18130; benzoate/toluate 1,2-dioxygenase subunit beta: EBL_c18140; benzoate/toluate 1,2-dioxygenase reductase component: EBL_c18150.
- 3-Fluorocatechol <=> 2-Fluoro-cis,cis-muconate. 3-Fluorocatechol + Oxygen <=> 2-Fluoro-cis,cis-muconate (R08114, EC 1.13.11.1). Catalysed by catechol 1,2-dioxygenase: EBL_c18120.
- 5-Fluoromuconolactone <=> 2-Maleylacetate. 5-Fluoromuconolactone + H2O <=> 2-Maleylacetate + Hydrofluoric acid (R08120, EC 3.1.1.45). Catalysed by carboxymethylenebutenolidase: EBL_c37600.
- 4-Fluorocatechol <=> 3-Fluoro-cis,cis-muconate. 4-Fluorocatechol + Oxygen <=> 3-Fluoro-cis,cis-muconate (R08115, EC 1.13.11.1). Catalysed by catechol 1,2-dioxygenase: EBL_c18120.
- 3-Fluoro-cis,cis-muconate <=> 4-Fluoromuconolactone (R08116, EC 5.5.1.1). Catalysed by muconate cycloisomerase: EBL_c18100.
- 4-Fluoromuconolactone <=> 2-Maleylacetate. 4-Fluoromuconolactone + H2O <=> 2-Maleylacetate + Hydrofluoric acid (R08121, EC 3.1.1.45). Catalysed by carboxymethylenebutenolidase: EBL_c37600.
- 3-Fluorobenzoate <=> 3-Fluorocyclohexadiene-cis,cis-1,2-diol-1-carboxylate. 3-Fluorobenzoate + NADH + Oxygen + H+ <=> 3-Fluorocyclohexadiene-cis,cis-1,2-diol-1-carboxylate + NAD+ (R08108, EC 1.14.12.10). Catalysed by benzoate/toluate 1,2-dioxygenase subunit alpha: EBL_c18130; benzoate/toluate 1,2-dioxygenase subunit beta: EBL_c18140; benzoate/toluate 1,2-dioxygenase reductase component: EBL_c18150.
- 3-Fluorocyclohexadiene-cis,cis-1,2-diol-1-carboxylate <=> 3-Fluorocatechol. 3-Fluorocyclohexadiene-cis,cis-1,2-diol-1-carboxylate + NAD+ <=> 3-Fluorocatechol + NADH + CO2 + H+ (R08111, EC 1.3.1.25). Catalysed by dihydroxycyclohexadiene carboxylate dehydrogenase: EBL_c18160.
- 3-Fluorobenzoate <=> 5-Fluorocyclohexadiene-cis,cis-1,2-diol-1-carboxylate. 3-Fluorobenzoate + NADH + H+ + Oxygen <=> 5-Fluorocyclohexadiene-cis,cis-1,2-diol-1-carboxylate + NAD+ (R08109, EC 1.14.12.10). Catalysed by benzoate/toluate 1,2-dioxygenase subunit alpha: EBL_c18130; benzoate/toluate 1,2-dioxygenase subunit beta: EBL_c18140; benzoate/toluate 1,2-dioxygenase reductase component: EBL_c18150.
- 5-Fluorocyclohexadiene-cis,cis-1,2-diol-1-carboxylate <=> 4-Fluorocatechol. 5-Fluorocyclohexadiene-cis,cis-1,2-diol-1-carboxylate + NAD+ <=> 4-Fluorocatechol + NADH + CO2 + H+ (R08112, EC 1.3.1.25). Catalysed by dihydroxycyclohexadiene carboxylate dehydrogenase: EBL_c18160.
- 4-Fluorobenzoate <=> 4-Fluorocyclohexadiene-cis,cis-1,2-diol-1-carboxylate. 4-Fluorobenzoate + NADH + H+ + Oxygen <=> 4-Fluorocyclohexadiene-cis,cis-1,2-diol-1-carboxylate + NAD+ (R08110, EC 1.14.12.10). Catalysed by benzoate/toluate 1,2-dioxygenase subunit alpha: EBL_c18130; benzoate/toluate 1,2-dioxygenase subunit beta: EBL_c18140; benzoate/toluate 1,2-dioxygenase reductase component: EBL_c18150.
- 4-Fluorocyclohexadiene-cis,cis-1,2-diol-1-carboxylate <=> 4-Fluorocatechol. 4-Fluorocyclohexadiene-cis,cis-1,2-diol-1-carboxylate + NAD+ <=> 4-Fluorocatechol + NADH + CO2 + H+ (R08113, EC 1.3.1.25). Catalysed by dihydroxycyclohexadiene carboxylate dehydrogenase: EBL_c18160.
- Tetrachlorocatechol <=> Tetrachloro-cis,cis-muconate. Tetrachlorocatechol + Oxygen <=> Tetrachloro-cis,cis-muconate (R09134, EC 1.13.11.1). Catalysed by catechol 1,2-dioxygenase: EBL_c18120.
- 2,3,5-Trichlorodienelactone <=> 2,3,5-Trichloromaleylacetate. 2,3,5-Trichlorodienelactone + H2O <=> 2,3,5-Trichloromaleylacetate (R09136, EC 3.1.1.45). Catalysed by carboxymethylenebutenolidase: EBL_c37600.
- 2,3,5-Trichloromaleylacetate <=> 2,4-Dichloro-3-oxoadipate. 2,3,5-Trichloromaleylacetate + 2 NADH + 2 H+ <=> 2,4-Dichloro-3-oxoadipate + 2 NAD+ + Hydrochloric acid (R09137, EC 1.3.1.32). Catalysed by maleylacetate reductase: EBL_c11390.
- 2,3,5-Trichloromaleylacetate <=> 2,4-Dichloro-3-oxoadipate. 2,3,5-Trichloromaleylacetate + 2 NADPH + 2 H+ <=> 2,4-Dichloro-3-oxoadipate + 2 NADP+ + Hydrochloric acid (R09138, EC 1.3.1.32). Catalysed by maleylacetate reductase: EBL_c11390.
- Benzo[a]pyrene <=> Benzo[a]pyrene-cis-9,10-dihydrodiol. Benzo[a]pyrene + Oxygen + NADH + H+ <=> Benzo[a]pyrene-cis-9,10-dihydrodiol + NAD+ (R09159, EC 1.14.12.12). Catalysed by naphthalene 1,2-dioxygenase ferredoxin component: ndoA; naphthalene 1,2-dioxygenase ferredoxin reductase component: ndoR.
- 3-Chloro-2-methyldienelactone <=> 3-Chloro-2-methylmaleylacetate. 3-Chloro-2-methyldienelactone + H2O <=> 3-Chloro-2-methylmaleylacetate (R09220, EC 3.1.1.45). Catalysed by carboxymethylenebutenolidase: EBL_c37600.
- 2-Chloro-5-methyl-cis-dienelactone <=> 2-Chloro-5-methylmaleylacetate. 2-Chloro-5-methyl-cis-dienelactone + H2O <=> 2-Chloro-5-methylmaleylacetate (R09222, EC 3.1.1.45). Catalysed by carboxymethylenebutenolidase: EBL_c37600.
- 2-Chloro-5-methylmaleylacetate <=> 5-Methylmaleylacetate. 2-Chloro-5-methylmaleylacetate + NADH + H+ <=> 5-Methylmaleylacetate + NAD+ + Hydrochloric acid (R09223, EC 1.3.1.32). Catalysed by maleylacetate reductase: EBL_c11390.
- 5-Methylmaleylacetate <=> 2-Methyl-3-oxoadipate. 5-Methylmaleylacetate + NADH + H+ <=> 2-Methyl-3-oxoadipate + NAD+ (R09224, EC 1.3.1.32). Catalysed by maleylacetate reductase: EBL_c11390.
- 2,4-Dinitrotoluene <=> 4-Methyl-5-nitrocatechol. 2,4-Dinitrotoluene + NADH + Oxygen + H+ <=> 4-Methyl-5-nitrocatechol + NAD+ + Nitrite (R09233, EC 1.14.12.24). Catalysed by naphthalene 1,2-dioxygenase ferredoxin component: ndoA; naphthalene 1,2-dioxygenase ferredoxin reductase component: ndoR.
- Gallate <=> 1,2,3-Trihydroxybenzene. Gallate <=> 1,2,3-Trihydroxybenzene + CO2 (R03247, EC 4.1.1.59). Catalysed by gallate decarboxylase subunit C: EBL_c04760.
- Ethanol <=> Acetaldehyde. Ethanol + Ubiquinone <=> Acetaldehyde + Ubiquinol (R09479, EC 1.1.5.5). Catalysed by alcohol dehydrogenase (quinone), cytochrome c subunit: EBL_c30420.
- Methanesulfonic acid <=> Sulfite. Methanesulfonic acid + Reduced FMN + Oxygen <=> FMN + Sulfite + H2O + Formaldehyde (R10206, EC 1.14.14.34, 1.14.14.5). Catalysed by FMN reductase: ssuE (EBL_c29520); alkanesulfonate monooxygenase: ssuD (EBL_c29550).
- 2,6-Dihydroxybenzoate <=> Resorcinol. 2,6-Dihydroxybenzoate <=> Resorcinol + CO2 (R11353, EC 4.1.1.103). Catalysed by gamma-resorcylate decarboxylase: EBL_c04090, EBL_c36970.
- 3,24-Dioxocholest-4-en-26-oyl-CoA <=> 3-Oxochol-4-en-24-oyl-CoA. 3,24-Dioxocholest-4-en-26-oyl-CoA + CoA <=> 3-Oxochol-4-en-24-oyl-CoA + Propanoyl-CoA (R13467, EC 2.3.1.16). Catalysed by acetyl-CoA acyltransferase: fadI, fadA.
- 3,22-Dioxochol-4-en-24-oyl-CoA <=> 3-Oxopregnene-20-carboxyl-CoA. 3,22-Dioxochol-4-en-24-oyl-CoA + CoA <=> 3-Oxopregnene-20-carboxyl-CoA + Acetyl-CoA (R13471, EC 2.3.1.16). Catalysed by acetyl-CoA acyltransferase: fadI, fadA.
- 3-[(3aS,4S,5R,7aS)-5-Hydroxy-7a-methyl-1-oxooctahydro-1H-inden-4-yl]-3-oxopropanoyl-CoA <=> (3aS,4S,5R,7aS)-5-Hydroxy-7a-methyl-1-oxooctahydro-1H-indene-4-carboxyl-CoA + Acetyl-CoA. 3-[(3aS,4S,5R,7aS)-5-Hydroxy-7a-methyl-1-oxooctahydro-1H-inden-4-yl]-3-oxopropanoyl-CoA + CoA <=> (3aS,4S,5R,7aS)-5-Hydroxy-7a-methyl-1-oxooctahydro-1H-indene-4-carboxyl-CoA + Acetyl-CoA (R13479, EC 2.3.1.16). Catalysed by acetyl-CoA acyltransferase: fadI, fadA.
- 9-Carboxy-6-methyl-3,7-dioxononanoyl-CoA <=> 7-Carboxy-4-methyl-5-oxoheptanoyl-CoA. 9-Carboxy-6-methyl-3,7-dioxononanoyl-CoA + CoA <=> 7-Carboxy-4-methyl-5-oxoheptanoyl-CoA + Acetyl-CoA (R13483, EC 2.3.1.16). Catalysed by acetyl-CoA acyltransferase: fadI, fadA.

[Other genes on the map]
- kduI (EBL_c07860): 4-deoxy-L-threo-5-hexosulose-uronate ketol-isomerase [K01815; EC 5.3.1.17]
- fdx (EBL_c10330): ferredoxin [K04755]
- EBL_c07880: conserved barrel cupin 2 domain protein [K26933; EC 4.2.99.25]

[Modules complete in this genome]
- Pentose phosphate pathway (Pentose phosphate cycle) (M00004)
- Pentose phosphate pathway, oxidative phase, glucose-6P => ribulose-5P (M00006)
- Pentose phosphate pathway, non-oxidative phase, fructose-6P => ribose-5P (M00007)
- Entner-Doudoroff pathway, glucose-6P => glyceraldehyde-3P + pyruvate (M00008)
- Assimilatory sulfate reduction, sulfate => H2S (M00176)
- Homoprotocatechuate degradation, homoprotocatechuate => 2-oxohept-3-enedioate (M00533)
- Trans-cinnamate degradation, trans-cinnamate => acetyl-CoA (M00545)
- Dissimilatory nitrate reduction, nitrate => ammonia (M00530)
- Benzoate degradation, benzoate => catechol / methylbenzoate => methylcatechol (M00551)
- Anthranilate degradation, anthranilate => catechol (M00637)
- Catechol ortho-cleavage, catechol => 3-oxoadipate (M00568)
- Galacturonate degradation, bacteria, galacturonate => pyruvate + glyceraldehyde-3P (M00631)
- Phosphate acetyltransferase-acetate kinase pathway, acetyl-CoA => acetate (M00579)
- CAM (Crassulacean acid metabolism), dark (M00168)
- Salicylate degradation, salicylate => gentisate (M00638)
- Phenylacetate degradation, phenylaxetate => acetyl-CoA/succinyl-CoA (M00878)
- Lysine degradation, bacteria, L-lysine => succinate (M00956)
- Methylcitrate cycle (M00982)

[Related pathways]
- Glycolysis / Gluconeogenesis; Citrate cycle (TCA cycle); Pentose phosphate pathway; Fructose and mannose metabolism; Ascorbate and aldarate metabolism; Purine metabolism; Glycine, serine and threonine metabolism; Lysine biosynthesis; Lysine degradation; Tyrosine metabolism; Phenylalanine metabolism; Chlorocyclohexane and chlorobenzene degradation; Benzoate degradation; Fluorobenzoate degradation; Inositol phosphate metabolism; Pyruvate metabolism; Dioxin degradation; Xylene degradation; Toluene degradation; Polycyclic aromatic hydrocarbon degradation; Chloroalkane and chloroalkene degradation; Naphthalene degradation; Aminobenzoate degradation; Glyoxylate and dicarboxylate metabolism; Nitrotoluene degradation; Ethylbenzene degradation; Styrene degradation; Methane metabolism; Carbon fixation by Calvin cycle; Other carbon fixation pathways; Vitamin B6 metabolism; Nicotinate and nicotinamide metabolism; Pinene, camphor and geraniol degradation; Nitrogen metabolism; Sulfur metabolism; Caprolactam degradation
